Path2Models BMID000000140879: Ascorbate and aldarate metabolism
Organism: Wigglesworthia glossinidia brevipalpis
1 reaction and 1 gene.
The model assigns no subsystems; reactions are grouped by the KEGG pathway of their KEGG reaction, so a group may be only a fragment of its pathway. Arrows are two-way because the pipeline did not curate directions.

1. UDP-glucose:NAD+ 6-oxidoreductase (MNXR24865_i), EC 1.1.1.22
   H2O + UDP-D-glucose(2-) + 2 NAD(+) <-> 3 H(+) + 2 NADH(2-) + UDP-alpha-D-glucuronate(3-)  (intracellular)
   Genes: WGLp368